BiGGr 562_61628: Arginine and proline metabolism
Organism: Escherichia coli (genome 562.61628)
38 reactions and 40 genes.
The model file names no subsystems; reactions are grouped by the subsystem or pathway that their identifiers have in BiGG, VMH, KEGG or MetaCyc, so a group may be only a fragment of its pathway.

- N(2)-acetyl-L-ornithine + H2O → acetate + L-ornithinium(1+) in the cytosol. acetylornithine deacetylase (EC 3.5.1.14, 3.5.1.16), encoded by BDJGFDGB_01566.
- carbamoyl phosphate(2-) + L-ornithinium(1+) ⇌ L-citrulline + hydron + phosphate in the cytosol. ornithine carbamoyltransferase, encoded by BDJGFDGB_01900 or BDJGFDGB_01900.
- L-aspartate(1-) + ATP(4-) + L-citrulline → adenosine 5'-monophosphate(2-) + (N(omega)-L-arginino)succinate(1-) + hydron + diphosphate(3-) in the cytosol. argininosuccinate synthase (EC 6.3.4.5), encoded by BDJGFDGB_00667.
- (N(omega)-L-arginino)succinate(1-) ⇌ L-argininium(1+) + fumarate(2-) in the cytosol. argininosuccinate lyase (EC 4.3.2.1), encoded by BDJGFDGB_01569.
- L-argininium(1+) + hydron → agmatinium(2+) + CO2 in the cytosol. arginine decarboxylase (EC 4.1.1.19), encoded by BDJGFDGB_01747.
- agmatinium(2+) + H2O → 1,4-butanediammonium + carbamimidic acid in the cytosol. agmatinase (EC 3.5.3.11), encoded by BDJGFDGB_00386.
- 2-oxoglutarate(2-) + 1,4-butanediammonium → 4-ammoniobutanal + L-glutamate(1-) in the cytosol. Putrescine Transaminase (EC 2.6.1.29, 2.6.1.82), encoded by BDJGFDGB_00546.
- 4-ammoniobutanal + H2O + NAD(1-) → gamma-aminobutyric acid + 2 hydron + NADH(2-) in the cytosol. Aminobutyraldehyde dehydrogenase (EC 1.2.1.-, 1.2.1.19, 1.2.1.3), encoded by BDJGFDGB_03713.
- gamma-aminobutyric acid + 2-oxoglutarate(2-) → L-glutamate(1-) + 4-oxobutanoate in the cytosol. 4-aminobutyrate transaminase (EC 2.6.1.19), encoded by BDJGFDGB_00049 or BDJGFDGB_03504.
- N(2)-acetyl-L-ornithine + 2-oxoglutarate(2-) ⇌ 2-acetamido-5-oxopentanoate + L-glutamate(1-) in the cytosol. acetylornithine transaminase (EC 2.6.1.11), encoded by BDJGFDGB_04118 or BDJGFDGB_00851 or BDJGFDGB_00049 or BDJGFDGB_03504.
- 2-acetamido-5-oxopentanoate + NADP(3-) + phosphate ⇌ N-acetyl-L-gamma-glutamyl phosphate(3-) + hydron + NADPH(4-) in the cytosol. N-acetyl-g-glutamyl-phosphate reductase (EC 1.2.1.38), encoded by BDJGFDGB_01567.
- L-gamma-glutamyl phosphate(2-) + hydron + NADPH(4-) → L-glutamic 5-semialdehyde zwitterion + NADP(3-) + phosphate in the cytosol. glutamate-5-semialdehyde dehydrogenase (EC 1.2.1.41), encoded by BDJGFDGB_02421.
- L-glutamic 5-semialdehyde zwitterion → (S)-1-pyrroline-5-carboxylate + H2O + hydron in the cytosol. L-glutamate 5-semialdehyde dehydratase (spontaneous), spontaneous (no gene).
- (S)-S-adenosyl-L-methionine + hydron → S-adenosylmethioninaminium + CO2 in the cytosol. adenosylmethionine decarboxylase (EC 4.1.1.50), encoded by BDJGFDGB_02188.
- S-adenosylmethioninaminium + 1,4-butanediammonium → 5'-S-methyl-5'-thioadenosine + hydron + spermidine(3+) in the cytosol. spermidine synthase (EC 2.5.1.16), encoded by BDJGFDGB_02189.
- 5'-S-methyl-5'-thioadenosine + H2O → S-methyl-5-thio-D-ribofuranose + adenine in the cytosol. methylthioadenosine nucleosidase (EC 3.2.2.16, 3.2.2.9), encoded by BDJGFDGB_02235.
- (S)-1-pyrroline-5-carboxylate + 2 hydron + NADPH(4-) → NADP(3-) + L-proline in the cytosol. pyrroline-5-carboxylate reductase (EC 1.5.1.2), encoded by BDJGFDGB_02530.
- H2O + NADP(3-) + 4-oxobutanoate → 2 hydron + NADPH(4-) + succinate(2-) in the cytosol. succinate-semialdehyde dehydrogenase (NADP) (EC 1.2.1.16, 1.2.1.79), encoded by BDJGFDGB_03826 or BDJGFDGB_00047.
- 2 H2O + 2 hydron + N(2)-(3-carboxylatopropionyl)-L-arginine(1-) → CO2 + 2 ammonium + N(2)-succinyl-L-ornithinate(1-) in the cytosol. Succinylarginine dihydrolase (EC 3.5.3.23), encoded by BDJGFDGB_04114.
- 2-oxoglutarate(2-) + N(2)-succinyl-L-ornithinate(1-) → L-glutamate(1-) + N-succinyl-L-glutamic 5-semialdehyde(2-) in the cytosol. Succinylornithine transaminase (EC 2.6.1.81), encoded by BDJGFDGB_04118.
- ATP(4-) + L-glutamate(1-) → ADP(3-) + L-gamma-glutamyl phosphate(2-) in the cytosol. glutamate 5-kinase (EC 2.7.2.11), encoded by BDJGFDGB_02420.
- acetyl-CoA(4-) + L-glutamate(1-) → N-acetyl-L-glutamate(2-) + coenzyme A(4-) + hydron in the cytosol. N-acetylglutamate synthase (EC 2.3.1.1), encoded by BDJGFDGB_00233.
- N-acetyl-L-glutamate(2-) + ATP(4-) → N-acetyl-L-gamma-glutamyl phosphate(3-) + ADP(3-) in the cytosol. acetylglutamate kinase (EC 2.7.2.8), encoded by BDJGFDGB_01568.
- hydron + L-ornithinium(1+) → CO2 + 1,4-butanediammonium in the cytosol. Ornithine Decarboxylase (EC 4.1.1.17), encoded by BDJGFDGB_00418 or BDJGFDGB_02853 or BDJGFDGB_02854.
- H2O + NAD(1-) + N-succinyl-L-glutamic 5-semialdehyde(2-) → 2 hydron + NADH(2-) + N-(3-carboxylatopropanoyl)-L-glutamate(3-) in the cytosol. Succinylglutamic semialdehyde dehydrogenase (EC 1.2.1.71), encoded by BDJGFDGB_04116.
- H2O + N-(3-carboxylatopropanoyl)-L-glutamate(3-) → L-glutamate(1-) + succinate(2-) in the cytosol. Succinylglutamate desuccinylase (EC 3.5.1.96), encoded by BDJGFDGB_04113.
- L-proline + ubiquinone-8 → (S)-1-pyrroline-5-carboxylate + hydron + ubiquinol-8 in the cytosol. Proline dehydrogenase (q8), encoded by BDJGFDGB_03208.
- (S)-1-pyrroline-5-carboxylate + 2 H2O + NAD(1-) → L-glutamate(1-) + hydron + NADH(2-) in the cytosol. 1-pyrroline-5-carboxylate dehydrogenase (EC 1.2.1.88, 1.5.1.12), encoded by BDJGFDGB_03208.
- ATP(4-) + glutathionate(1-) + spermidine(3+) → ADP(3-) + glutathionylspermidinium(2+) + hydron + phosphate in the cytosol. Glutathionylspermidine synthetase (EC 6.3.1.8, 6.3.1.9), encoded by BDJGFDGB_00460.
- glutathionylspermidinium(2+) + H2O → glutathionate(1-) + spermidine(3+) in the cytosol. Glutathionylspermidine amidase (EC 3.5.1.-, 3.5.1.78), encoded by BDJGFDGB_00460.
- acetyl-CoA(4-) + spermidine(3+) → N(1)-acetylspermidinium(2+) + coenzyme A(4-) + hydron in the cytosol. Spermidine acetyltransferase (EC 2.3.1.57), encoded by BDJGFDGB_03925.
- acetyl-CoA(4-) + spermidine(3+) → coenzyme A(4-) + hydron + N(8)-acetylspermidinium(2+) in the cytosol. Spermidine acetyltransferase (N8) (EC 2.3.1.57, 2.6.1.29), encoded by BDJGFDGB_03925.
- cadaverine(2+) + S-adenosylmethioninaminium → 5'-S-methyl-5'-thioadenosine + hydron + aminopropylcadaverine(3+) in the cytosol. aminopropylcadaverine synthase (EC 2.5.1, 2.5.1.16), encoded by BDJGFDGB_02189.
- H2O + NAD(1-) + 4-oxobutanoate → 2 hydron + NADH(2-) + succinate(2-) in the cytosol. succinate-semialdehyde dehydrogenase (NAD) (EC 1.2.1.16, 1.2.1.24), encoded by BDJGFDGB_03826.
- L-argininium(1+) + succinyl-CoA(5-) → coenzyme A(4-) + hydron + N(2)-(3-carboxylatopropionyl)-L-arginine(1-) in the cytosol. Arginine succinyltransferase (EC 2.3.1.109), encoded by BDJGFDGB_04117.
- 2 ATP(4-) + L-glutamine + H2O + hydrogencarbonate → 2 ADP(3-) + carbamoyl phosphate(2-) + L-glutamate(1-) + 2 hydron + phosphate in the cytosol. carbamoyl-phosphate synthase (glutamine-hydrolysing) (EC 6.3.5.5), encoded by BDJGFDGB_02097 and BDJGFDGB_02098.
- L-argininium(1+) + hydron → agmatinium(2+) + CO2 in the periplasm. arginine decarboxylase (EC 4.1.1.19), encoded by BDJGFDGB_00388.
- H2O + L-prolinylglycine zwitterion → glycine + L-proline in the cytosol. aminopeptidase (pro-gly), encoded by BDJGFDGB_05073 or BDJGFDGB_03137 or BDJGFDGB_01906 or BDJGFDGB_02415.